One subsystem of AGORA 1.03 Klebsiella oxytoca KCTC 1686, a genome-scale metabolic model of Klebsiella oxytoca KCTC 1686: 39 reactions and 27 genes.

- CMP + 2 proton + Plasmenylethanolamine <-> 1-Alkenyl-2-acylglycerol + CDP-ethanolamine(1-) in the cytosol. R07384, encoded by g.23273.CDS.2409.
- Ethanolamine -> acetaldehyde + Ammonium in the cytosol. Ethanolamine ammonia-lyase (EC 4.3.1.7), encoded by (g.23273.CDS.2253 or g.23273.CDS.5215) or (g.23273.CDS.2803 or g.23273.CDS.5181) or g.23273.CDS.3560.
- Ethanolamine + hydrogenphosphate -> (2-Aminoethyl)phosphonate + Hydrogen peroxide in the cytosol. Ethanolamine phosphorylase, encoded by g.23273.CDS.117 or g.23273.CDS.40.
- Acetyl-CoA + D-Glucosamine 1-phosphate -> N-Acetyl-D-glucosamine 1-phosphate + Coenzyme A + proton in the cytosol. glucosamine-1-phosphate N-acetyltransferase (EC 2.3.1.157, 2.3.1.4), encoded by 1006551.4.peg.1339.
- ATP + Ammonium + Undecaprenyl-diphospho-N-acetylmuramoyl-(N-acetylglucosamine)-L-alanyl-D-glutamyl-L-lysyl-D-alanyl-D-alanine -> ADP + proton + hydrogenphosphate + Undecaprenyl-diphospho-N-acetylmuramoyl-(N-acetylglucosamine)-L-alanyl-D-glutaminyl-L-lysyl-D-alanyl-D-alanine in the cytosol. glutamine synthetase (uaaAgld) (EC 6.3.1.2), encoded by g.23273.CDS.1017.
- 3-hydroxyadipyl-CoA + Nicotinamide adenine dinucleotide -> 2 proton + Nicotinamide adenine dinucleotide - reduced + 3-Oxoadipyl-CoA in the cytosol. 3-hydroxybutyryl-CoA dehydrogenase, no gene assigned.
- Glycerol 3-phosphate + fa6coa,Iso-C16:0 CoA Isohexadecanoyl-CoA <-> 1-hexadecanoyl-sn-glycerol 3-phosphate + Coenzyme A in the cytosol. Hexadecanoyl(palmitoyl)-glycerol-3-phosphate O-acyltransferase, encoded by g.23273.CDS.1071 or (g.23273.CDS.625 and g.23273.CDS.3436).
- D-Glucosamine 1-phosphate <-> D-Glucosamine 6-phosphate in the cytosol. phosphoglucosamine mutase (EC 5.4.2.10), encoded by 1006551.4.peg.738.
- Glycerol 3-phosphate + Stearoyl-CoA (n-C18:0CoA) -> 1-octadecanoyl-sn-glycerol 3-phosphate + Coenzyme A in the cytosol. Stearoyl-glycerol-3-phosphate O-acyltransferase, encoded by g.23273.CDS.1071 or (g.23273.CDS.625 and g.23273.CDS.3436).
- Glycerol 3-phosphate + Tetradecanoyl-CoA (n-C14:0CoA) <-> 1-tetradecanoyl-sn-glycerol 3-phosphate + Coenzyme A in the cytosol. Tetradecanoyl-CoA(myristoyl)-glycerol-3-phosphate O-acyltransferase, encoded by g.23273.CDS.1071 or (g.23273.CDS.625 and g.23273.CDS.3436).
- Acetyl-CoA + dTDP-4-amino-4,6-dideoxy-D-galactose -> Coenzyme A + dTDP-4-acetamido-4,6-dideoxy-D-galactose + proton in the cytosol. dTDP-4-amino-4,6-dideoxy-D-glucose acetyltransferase (EC 2.3.1.210), encoded by g.23273.CDS.1155.
- dTDP-4-dehydro-6-deoxy-alpha-D-glucose(2-) -> dTDP-4-dehydro-6-deoxy-L-mannose(2-) in the cytosol. DTDP-4-Dehydrorhamnose 3, 5-Epimerase (EC 5.1.3.13), encoded by g.23273.CDS.5054.
- Myristoyllipoteichoic acid (n=24), linked, unsubstituted + 24 UDP-N-acetyl-alpha-D-glucosamine(2-) <-> 24 proton + Myristoyllipoteichoic acid (n=24), linked, N-acetyl-D-glucosamine + 24 UDP in the cytosol. myristoyl-lipoteichoic acid synthesis (n=24), linked, N-acetylglucosamine substituted, encoded by g.23273.CDS.1494.
- Palmitoyllipoteichoic acid (n=24), linked, unsubstituted + 24 UDP-N-acetyl-alpha-D-glucosamine(2-) <-> 24 proton + Palmitoyllipoteichoic acid (n=24), linked, N-acetyl-D-glucosamine + 24 UDP in the cytosol. palmitoyl-lipoteichoic acid synthesis (n=24), linked, N-acetylglucosamine substituted, encoded by g.23273.CDS.1494.
- Stearoyllipoteichoic acid (n=24), linked, unsubstituted + 24 UDP-N-acetyl-alpha-D-glucosamine(2-) <-> 24 proton + Stearoyllipoteichoic acid (n=24), linked, N-acetyl-D-glucosamine + 24 UDP in the cytosol. stearoyl-lipoteichoic acid synthesis (n=24), linked, N-acetylglucosamine substituted, encoded by g.23273.CDS.1494.
- Anteisopentadecanoyllipoteichoic acid (n=24), linked, unsubstituted + 24 UDP-N-acetyl-alpha-D-glucosamine(2-) <-> Anteisopentadecanoyllipoteichoic acid (n=24), linked, N-acetyl-D-glucosamine + 24 proton + 24 UDP in the cytosol. anteisopentadecanoyl-lipoteichoic acid synthesis (n=24), linked, N-acetylglucosamine substituted, encoded by g.23273.CDS.1494.
- Anteisoheptadecanoyllipoteichoic acid (n=24), linked, unsubstituted + 24 UDP-N-acetyl-alpha-D-glucosamine(2-) <-> Anteisoheptadecanoyllipoteichoic acid (n=24), linked, N-acetyl-D-glucosamine + 24 proton + 24 UDP in the cytosol. anteisoheptadecanoyl-lipoteichoic acid synthesis (n=24), linked, N-acetylglucosamine substituted, encoded by g.23273.CDS.1494.
- Isotetradecanoyllipoteichoic acid (n=24), linked, unsubstituted + 24 UDP-N-acetyl-alpha-D-glucosamine(2-) <-> 24 proton + Isotetradecanoyllipoteichoic acid (n=24), linked, N-acetyl-D-glucosamine + 24 UDP in the cytosol. isotetradecanoyl-lipoteichoic acid synthesis (n=24), linked, N-acetylglucosamine substituted, encoded by g.23273.CDS.1494.
- Isopentadecanoyllipoteichoic acid (n=24), linked, unsubstituted + 24 UDP-N-acetyl-alpha-D-glucosamine(2-) <-> 24 proton + Isopentadecanoyllipoteichoic acid (n=24), linked, N-acetyl-D-glucosamine + 24 UDP in the cytosol. isopentadecanoyl-lipoteichoic acid synthesis (n=24), linked, N-acetylglucosamine substituted, encoded by g.23273.CDS.1494.
- Isohexadecanoyllipoteichoic acid (n=24), linked, unsubstituted + 24 UDP-N-acetyl-alpha-D-glucosamine(2-) <-> 24 proton + Isohexadecanoyllipoteichoic acid (n=24), linked, N-acetyl-D-glucosamine + 24 UDP in the cytosol. isohexadecanoyl-lipoteichoic acid synthesis (n=24), linked, N-acetylglucosamine substituted, encoded by g.23273.CDS.1494.
- Isoheptadecanoyllipoteichoic acid (n=24), linked, unsubstituted + 24 UDP-N-acetyl-alpha-D-glucosamine(2-) <-> 24 proton + Isoheptadecanoyllipoteichoic acid (n=24), linked, N-acetyl-D-glucosamine + 24 UDP in the cytosol. isoheptadecanoyl-lipoteichoic acid synthesis (n=24), linked, N-acetylglucosamine substituted, encoded by g.23273.CDS.1494.
- Peptidoglycan polymer (n-1 subunits) + Prenol-45n teichoic acid-alanine substituted <-> glycerol teichoic acid (n=45), linked, D-ala substituted + Undecaprenyl phosphate in the cytosol. Teichoic acid D-alanine substituted export, encoded by unknown gene and g.23273.CDS.5244.
- UDP-N-acetyl-alpha-D-glucosamine(2-) + Undecaprenyl phosphate -> UMP + Undecaprenyl diphospho N-acetyl-glucosamine in the cytosol. UDP-N-acetylglucosamine:undecaprenylphosphate N-acetylglucosamine -1-phosphate transferase, encoded by g.23273.CDS.1494.
- UDP-N-acetylmuramoyl-L-alanyl-gamma-D-glutamyl-L-lysyl-D-alanyl-D-alanine + Undecaprenyl phosphate -> Undecaprenyl-diphospho-N-acetylmuramoyl-L-alanyl-gamma-D-glutamyl-L-lysyl-D-alanyl-D-alanine + UMP in the cytosol. phospho-N-acetylmuramoyl-pentapeptide-transferase (gamma-glutamate) (EC 2.7.8.13), encoded by g.23273.CDS.2409.
- Undecaprenyl-diphospho-N-acetylmuramoyl-L-alanyl-gamma-D-glutamyl-L-lysyl-D-alanyl-D-alanine + UDP-N-acetyl-alpha-D-glucosamine(2-) -> proton + Undecaprenyl-diphospho-N-acetylmuramoyl-(N-acetylglucosamine)-L-alanyl-gamma-D-glutamyl-L-lysyl-D-alanyl-D-alanine + UDP in the cytosol. UDP-N-acetylglucosamine-N-acetylmuramyl-(pentapeptide)pyrophosphoryl-undecaprenol N-acetylglucosamine transferase (EC 2.4.1.227), encoded by g.23273.CDS.2639.
- ATP + Ammonium + Undecaprenyl-diphospho-N-acetylmuramoyl-(N-acetylglucosamine)-L-alanyl-gamma-D-glutamyl-L-lysyl-D-alanyl-D-alanine -> ADP + proton + hydrogenphosphate + Undecaprenyl-diphospho-N-acetylmuramoyl-(N-acetylglucosamine)-L-alanyl-D-isoglutaminyl-L-lysyl-D-alanyl-D-alanine in the cytosol. glutamine synthetase (uaaGgla) (EC 6.3.1.2, 6.3.5.-), encoded by g.23273.CDS.1017.
- Undecaprenyl phosphate + UDP-N-acetylmuramoyl-L-alanyl-D-glutamyl-meso-2,6-diaminopimeloyl-D-alanyl-D-alanine -> Undecaprenyl-diphospho-N-acetylmuramoyl-L-alanyl-D-glutamyl-meso-2,6-diaminopimeloyl-D-alanyl-D-alanine + UMP in the cytosol. phospho-N-acetylmuramoyl-pentapeptide-transferase (meso-2,6-diaminopimelate) (EC 2.7.8.13), encoded by g.23273.CDS.2409.
- UDP-N-acetyl-alpha-D-glucosamine(2-) + Undecaprenyl-diphospho-N-acetylmuramoyl-L-alanyl-D-glutamyl-meso-2,6-diaminopimeloyl-D-alanyl-D-alanine -> proton + Undecaprenyl-diphospho-N-acetylmuramoyl-(N-acetylglucosamine)-L-ala-D-glu-meso-2,6-diaminopimeloyl-D-ala-D-ala + UDP in the cytosol. UDP-N-acetylglucosamine-N-acetylmuramyl-(pentapeptide)pyrophosphoryl-undecaprenol N-acetylglucosamine transferase (EC 2.4.1.227), encoded by g.23273.CDS.2639.
- ATP + Ammonium + Undecaprenyl-diphospho-N-acetylmuramoyl-(N-acetylglucosamine)-L-ala-D-glu-meso-2,6-diaminopimeloyl-D-ala-D-ala -> ADP + proton + hydrogenphosphate + Undecaprenyl-diphospho-N-acetylmuramoyl-(N-acetylglucosamine)-L-alanyl-D-glutaminyl-meso-2,6-diaminopimeloyl-D-alanyl-D-alanine in the cytosol. glutamine synthetase (uaagmda) (EC 6.3.1.2), encoded by g.23273.CDS.1017.
- Peptidoglycan polymer (n-1 subunits) + proton + Undecaprenyl-diphospho-N-acetylmuramoyl-(N-acetylglucosamine)-L-ala-D-glu-meso-2,6-diaminopimeloyl-D-ala-D-ala -> Peptidoglycan polymer (n subunits) + carbon dioxide + Undecaprenyl diphosphate in the cytosol. Peptidoglycan subunit synthesis, encoded by g.23273.CDS.913 or g.23273.CDS.2561.
- Water + Undecaprenyl diphosphate -> proton + hydrogenphosphate + Undecaprenyl phosphate in the cytosol. undecaprenyl-diphosphatase, encoded by g.23273.CDS.530.
- Peptidoglycan polymer (n-1 subunits) + Prenol-45n teichoic acid-glucose substituted <-> glycerol teichoic acid (n=45), linked, glucose substituted + Undecaprenyl phosphate in the cytosol. Teichoic acid glucose substituted export, encoded by g.23273.CDS.5244 and unknown gene.
- Peptidoglycan polymer (n-1 subunits) + Prenol-45n teichoic acid <-> glycerol teichoic acid (n=45), linked, unsubstituted + Undecaprenyl phosphate in the cytosol. Teichoic acid unsubstituted export, encoded by unknown gene and g.23273.CDS.5244.
- proton + Nicotinamide adenine dinucleotide phosphate - reduced + UDP-N-acetyl-3-O-(1-carboxyvinyl)-D-glucosamine -> Nicotinamide adenine dinucleotide phosphate + UDP-N-acetylmuramate in the cytosol. UDP-N-acetylenolpyruvoylglucosamine reductase (EC 1.3.1.98), encoded by g.23273.CDS.1408.
- L-alanine + ATP + UDP-N-acetylmuramate -> ADP + proton + hydrogenphosphate + UDP-N-acetylmuramoyl-L-alanine in the cytosol. UDP-N-acetylmuramoyl-L-alanine synthetase (EC 6.3.2.8), encoded by g.23273.CDS.2352.
- ATP + D-Glutamate + UDP-N-acetylmuramoyl-L-alanine -> ADP + proton + hydrogenphosphate + UDP-N-acetylmuramoyl-L-alanyl-D-glutamate in the cytosol. UDP-N-acetylmuramoyl-L-alanyl-D-glutamate synthetase (EC 6.3.2.9), encoded by g.23273.CDS.2296.
- meso-2,6-Diaminoheptanedioate + ATP + UDP-N-acetylmuramoyl-L-alanyl-D-glutamate -> ADP + proton + hydrogenphosphate + UDP-N-acetylmuramoyl-L-alanyl-D-gamma-glutamyl-meso-2,6-diaminopimelate in the cytosol. UDP-N-acetylmuramoyl-L-alanyl-D-glutamyl-meso-2,6-diaminopimelate synthetase (EC 6.3.2.13), encoded by g.23273.CDS.2586.
- D-Alanyl-D-alanine + ATP + UDP-N-acetylmuramoyl-L-alanyl-D-gamma-glutamyl-meso-2,6-diaminopimelate -> ADP + proton + hydrogenphosphate + UDP-N-acetylmuramoyl-L-alanyl-D-glutamyl-meso-2,6-diaminopimeloyl-D-alanyl-D-alanine in the cytosol. UDP-N-acetylmuramoyl-L-alanyl-D-glutamyl-meso-2,6-diaminopimeloyl-D-alanyl-D-alanine synthetase (EC 6.3.2.10), encoded by unknown gene.
- Farnesyl diphosphate + 8 Isopentenyl diphosphate -> 8 Diphosphate + Undecaprenyl diphosphate in the cytosol. Undecaprenyl diphosphate synthase (EC 2.5.1, 2.5.1.31, 2.5.1.), encoded by g.23273.CDS.2188.

Genes: g.23273.CDS.1494, g.23273.CDS.2409, g.23273.CDS.2253, g.23273.CDS.5215, g.23273.CDS.2803, g.23273.CDS.5181, g.23273.CDS.3560, g.23273.CDS.117, g.23273.CDS.40, 1006551.4.peg.1339, g.23273.CDS.1017, g.23273.CDS.1071, g.23273.CDS.625, g.23273.CDS.3436, g.23273.CDS.913, g.23273.CDS.2561, 1006551.4.peg.738, g.23273.CDS.1155, g.23273.CDS.5054, g.23273.CDS.5244, g.23273.CDS.2586, g.23273.CDS.2639, g.23273.CDS.2296, g.23273.CDS.2352, g.23273.CDS.1408, g.23273.CDS.530, g.23273.CDS.2188

Subsystem: Cell wall biosynthesis